A KEGG organism pathway
Organism: Brucella suis bv. 2 Bs143CITA (Prokaryotes > Bacteria > Alphaproteobacteria > Brucella)
Projected from a reference pathway through KEGG orthologs, so not all of it need apply to this organism.

Genes
ppk (BSSP1_I0956): Polyphosphate kinase [K00937; EC 2.7.4.1]
pnp (BSSP1_I1967): Polyribonucleotide nucleotidyltransferase [K00962; EC 2.7.7.8]
BSSP1_I1574: tRNA nucleotidyltransferase [K00970; EC 2.7.7.19]
BSSP1_I0566: Enolase [K01689; EC 4.2.1.11]
rho (BSSP1_I1862): transcription termination factor Rho [K03628]
dnaK (BSSP1_I1924): molecular chaperone DnaK [K04043]
groL (BSSP1_II0156): Heat shock protein 60 family chaperone GroEL [K04077; EC 5.6.1.7]
ydbR (BSSP1_I0121): ATP-dependent RNA helicase, DEAD/DEAH box family [K05592; EC 5.6.2.7]
BSSP1_I0789: Cytoplasmic axial filament protein CafA and Ribonuclease G [K08300; EC 3.1.26.12]
BSSP1_I0649: ATP-dependent RNA helicase RhlE [K11927; EC 5.6.2.7]
BSSP1_II0562: 3'-to-5' exoribonuclease RNase R [K12573; EC 3.1.13.1]
BSSP1_I0315: Polyphosphate kinase 2 (PPK2) [K22468; EC 2.7.4.34]

This pathway is RNA degradation - Brucella suis bv. 2 Bs143CITA.
KEGG pathway bsui03018
Class: Genetic Information Processing > Folding, sorting and degradation

The correct processing, quality control and turnover of cellular RNA molecules are critical to many aspects in the expression of genetic information. In eukaryotes, two major pathways of mRNA decay exist and both pathways are initiated by poly(A) shortening of the mRNA. In the 5' to 3' pathway, this is followed by decapping which then permits the 5' to 3' exonucleolytic degradation of transcripts. In the 3' to 5' pathway, the exosome, a large multisubunit complex, plays a key role. The exosome exists in archaeal cells, too. In bacteria, endoribonuclease E, a key enzyme involved in RNA decay and processing, organizes a protein complex called degradosome. RNase E or R interacts with the phosphate-dependent exoribonuclease polynucleotide phosphorylase, DEAD-box helicases, and additional factors in the RNA-degrading complex.
